blankName (saracardoso/Metabolic_Models): Arginine and proline metabolism
Organism: Homo sapiens
65 reactions and 53 genes.

1. MAR03809, EC 2.1.3.3
   citrulline + H+ + Pi -> carbamoyl-phosphate + ornithine  (mitochondria)
   Genes: OTC
   Evidence: PMID 12788037, 893420
   Rhea 19516, 19513; KEGG R01398; MetaNetX MNXR102137 Closed in the default model.

2. MAR03807, EC 2.6.1.13
   AKG + ornithine <-> glutamate + L-glutamate 5-semialdehyde  (mitochondria)
   Genes: OAT
   Evidence: PMID 11465067, 3816496, 6819292
   KEGG R00667; MetaNetX MNXR102220

3. MAR03806, EC 1.5.1.12
   glutamate + 2 H+ + NADH <-> H2O + L-glutamate 5-semialdehyde + NAD+  (mitochondria)
   Genes: ALDH4A1
   Evidence: PMID 1286669, 2211729
   Rhea 30238, 30235; KEGG R00245; MetaNetX MNXR103352

4. MAR03895, EC 2.7.2.11
   ATP + glutamate -> ADP + glutamyl-5-phosphate  (mitochondria)
   Genes: ALDH18A1
   Evidence: PMID 10736367, 8761662
   KEGG R00239; MetaNetX MNXR100277 Closed in the default model.

5. MAR03897, EC 1.2.1.41
   glutamyl-5-phosphate + H+ + NADPH -> L-glutamate 5-semialdehyde + NADP+ + Pi  (mitochondria)
   Genes: ALDH18A1
   Evidence: PMID 10736367, 8761662
   KEGG R03313; MetaNetX MNXR99896 Closed in the default model.

6. MAR08416
   acetyl-CoA + glutamate -> CoA + H+ + N-acetyl-L-glutamate  (mitochondria)
   Genes: NAGS
   Rhea 24293, 24292; KEGG R00259; MetaNetX MNXR95259 Closed in the default model.

7. MAR03816, EC 3.5.3.1
   arginine + H2O -> ornithine + urea  (cytosol)
   Genes: ARG2 or ARG1
   Evidence: PMID 12055339, 3583682, 743206, 9144563
   KEGG R00551; MetaNetX MNXR95945

8. MAR04212, EC 4.1.1.17
   H+ + ornithine -> CO2 + putrescine  (cytosol)
   Genes: ODC1
   Evidence: PMID 10623504, 15670771, 6853503, 8608396
   Rhea 22965, 22964; KEGG R00670; MetaNetX MNXR102209

9. MAR04075, EC 2.5.1.16
   putrescine + S-adenosylmethioninamine -> 5-methylthioadenosine + H+ + spermidine  (cytosol)
   Genes: SRM
   Evidence: PMID 2730590, 3109311
   Rhea 12722, 12721; KEGG R01920; MetaNetX MNXR95860

10. MAR05384, EC 2.4.2.28
   5-methylthioadenosine + Pi -> adenine + methylthioribose-1p  (cytosol)
   Genes: MTAP
   Evidence: PMID 1903946, 415762, 5378381, 7732755
   Rhea 11853, 11852; KEGG R01402; MetaNetX MNXR101745

11. MAR04077, EC 2.5.1.16, 2.5.1.22
   S-adenosylmethioninamine + spermidine -> 5-methylthioadenosine + H+ + spermine  (cytosol)
   Genes: SMS or SRM
   Evidence: PMID 2730590, 3109311
   KEGG R02869; MetaNetX MNXR96042

12. MAR06938, EC 2.3.1.57
   CoA + H+ + N1-acetylspermidine <-> acetyl-CoA + spermidine  (cytosol)
   Genes: SAT1 or SAT2
   Evidence: PMID 10978316
   MetaNetX MNXR104491

13. MAR06940
   CoA + H+ + N8-acetylspermidine <-> acetyl-CoA + spermidine  (cytosol)
   MetaNetX MNXR104492

14. MAR08603, EC 2.3.1.57
   acetyl-CoA + putrescine -> CoA + H+ + N-acetylputrescine  (cytosol)
   Genes: SAT1 or SAT2
   Rhea 25182, 25181; KEGG R01154; MetaNetX MNXR103335

15. MAR08604, EC 1.4.3.4
   H2O + N-acetylputrescine + O2 -> H+ + H2O2 + N4-acetylaminobutanal + NH3  (cytosol)
   Genes: AOC1 or MAOB or AOC3 or AOC2 or MAOA
   KEGG R04025; MetaNetX MNXR95900

16. MAR08605, EC 1.2.1.3
   H2O + N4-acetylaminobutanal + NAD+ -> 4-acetamidobutanoate + 2 H+ + NADH  (cytosol)
   Genes: ALDH3A2 or ALDH2 or ALDH1B1 or ALDH9A1 or ALDH7A1
   KEGG R05050; MetaNetX MNXR101805

17. MAR06965, EC 2.5.1.46
   dehydrospermidine + H+ + NADH <-> NAD+ + spermidine  (cytosol)
   Genes: DHPS
   Evidence: PMID 9188485, 9188485, 9188485, 9188485
   Rhea 19908, 19905; KEGG R07477; MetaNetX MNXR103562

18. MAR08606, EC 1.4.3.22
   H2O + O2 + putrescine -> 4-aminobutanal + H+ + H2O2 + NH3  (cytosol)
   Genes: AOC1 or AOC2
   KEGG R01151; MetaNetX MNXR103334 Closed in the default model.

19. MAR08425, EC 3.5.1.14
   H2O + N-acetylornithine <-> acetate + ornithine  (cytosol)
   Genes: ABHD14A-ACY1 or ACY1
   KEGG R00669; MetaNetX MNXR95377

20. MAR03832, EC 3.5.3.6
   arginine + H2O -> citrulline + H+ + NH3  (cytosol)
   KEGG R00552 Closed in the default model.

21. MAR03956, EC 4.2.1.1
   CO2 + H2O -> H+ + HCO3-  (mitochondria)
   Genes: CA5B or CA5A
   Rhea 10750, 10748; KEGG R10092; MetaNetX MNXR100482

22. MAR04073, EC 4.1.1.50
   H+ + SAM -> CO2 + S-adenosylmethioninamine  (cytosol)
   Genes: AMD1
   Evidence: PMID 1764068
   Rhea 15982, 15981; KEGG R00178; MetaNetX MNXR95455

23. MAR04190, EC 1.14.13.39
   arginine + H+ + NADPH + O2 -> H2O + N-(omega)-hydroxyarginine + NADP+  (cytosol)
   Genes: NOS2 or NOS1 or NOS3
   Evidence: PMID 11125020, 7515853
   KEGG R00558; MetaNetX MNXR102006, MNXR106582 Closed in the default model.

24. MAR03993, EC 1.14.13.39
   2 N-(omega)-hydroxyarginine + NADPH + 2 O2 -> 2 citrulline + H+ + 2 H2O + NADP+ + 2 NO  (cytosol)
   Genes: NOS2 or NOS1 or NOS3
   KEGG R00111; MetaNetX MNXR102007, MNXR106395 Closed in the default model.

25. MAR04191, EC 4.1.1.19
   arginine + H+ -> agmatine + CO2  (mitochondria)
   Genes: AZIN2
   Evidence: PMID 10800966, 14738999
   KEGG R00566; MetaNetX MNXR95940 Closed in the default model.

26. MAR04424, EC 3.5.3.11
   agmatine + H2O -> putrescine + urea  (mitochondria)
   Genes: AGMAT
   Evidence: PMID 11804860, 14648699
   Rhea 13930, 13929; KEGG R01157; MetaNetX MNXR95554 Closed in the default model.

27. MAR04422, EC 4.1.1.17
   H+ + ornithine -> CO2 + putrescine  (extracellular)
   Genes: ODC1
   Evidence: PMID 10623504, 15670771, 6853503, 8608396
   Rhea 22965, 22964; KEGG R00670; MetaNetX MNXR102209

28. MAR04423, EC 1.4.3.10, 1.4.3.6
   H2O + O2 + putrescine -> 4-aminobutanal + H+ + H2O2 + NH3  (extracellular)
   Genes: AOC1 or AOC3 or AOC2
   Evidence: PMID 12072962, 15795708, 17006978, 6403048
   KEGG R01151; MetaNetX MNXR103334 Closed in the default model.

29. MAR04583, EC 2.1.1.2
   creatine + H+ + SAH <-> guanidinoacetate + SAM  (cytosol)
   Genes: GAMT
   Evidence: PMID 11165387, 12969151, 13192118, 15465786, 8547310
   KEGG R01883; MetaNetX MNXR107215, MNXR99917

30. MAR06932, EC 1.4.3.6, 1.4.3.21, 1.4.3.22
   H2O + O2 + spermine -> H+ + H2O2 + NH3 + spermine monoaldehyde  (extracellular)
   Genes: AOC1 or AOC3 or AOC2
   Evidence: PMID 7040832, 10047787
   MetaNetX MNXR103467 Closed in the default model.

31. MAR06935, EC 1.4.3.6, 1.4.3.21, 1.4.3.22
   H2O + O2 + spermine monoaldehyde -> H+ + H2O2 + NH3 + spermine dialdehyde  (extracellular)
   Genes: AOC1 or AOC3 or AOC2
   Evidence: PMID 10047787, 7040832
   MetaNetX MNXR103472 Closed in the default model.

32. MAR06942, EC 1.4.3.6, 1.4.3.21, 1.4.3.22
   H2O + O2 + spermidine -> H+ + H2O2 + NH3 + spermidine monoaldehyde 1  (extracellular)
   Genes: AOC1 or AOC3 or AOC2
   Evidence: PMID 10047787, 7040832
   MetaNetX MNXR103473 Closed in the default model.

33. MAR06948, EC 1.4.3.6, 1.4.3.21, 1.4.3.22
   H2O + O2 + spermidine monoaldehyde 1 -> H+ + H2O2 + NH3 + spermidine dialdehyde  (extracellular)
   Genes: AOC1 or AOC3 or AOC2
   Evidence: PMID 7040832, 10047787
   MetaNetX MNXR103885 Closed in the default model.

34. MAR06945, EC 1.4.3.6, 1.4.3.21, 1.4.3.22
   H2O + O2 + spermidine -> H+ + H2O2 + NH3 + spermidine monoaldehyde 2  (extracellular)
   Genes: AOC1 or AOC3 or AOC2
   Evidence: PMID 7040832, 10047787
   MetaNetX MNXR103468 Closed in the default model.

35. MAR06951, EC 1.4.3.6, 1.4.3.21, 1.4.3.22
   H2O + O2 + spermidine monoaldehyde 2 -> H+ + H2O2 + NH3 + spermidine dialdehyde  (extracellular)
   Genes: AOC1 or AOC3 or AOC2
   Evidence: PMID 10047787, 7040832
   MetaNetX MNXR103469 Closed in the default model.

36. MAR06966, EC 2.5.1.46
   1,3-diaminopropane + 1-pyrroline <-> dehydrospermidine  (cytosol)
   Genes: DHPS
   Evidence: PMID 9188485, 9188485, 9188485, 9188485
   MetaNetX MNXR103563

37. MAR08426, EC 3.5.3.1
   arginine + H2O -> ornithine + urea  (mitochondria)
   Genes: ARG2 or ARG1
   KEGG R00551; MetaNetX MNXR95945 Closed in the default model.

38. MAR08427, EC 2.7.3.2
   ADP + creatine-phosphate + H+ -> ATP + creatine  (mitochondria)
   Genes: CKM or CKMT2 or CKB or CKMT1A or CKMT1B
   MetaNetX MNXR96757 Closed in the default model.

39. MAR08431
   creatine-phosphate -> creatinine + Pi  (cytosol)
   MetaNetX MNXR96917

40. MAR08432, EC 1.5.8.3
   FAD + sarcosine + THF -> 5,10-methylene-THF + FADH2 + glycine  (mitochondria)
   Genes: SARDH
   MetaNetX MNXR104274

41. 2, 3-Diketo-5-Methylthio-1-Phosphopentane Degradation Reaction
   2,3-diketo-5-methylthiopentyl-1-phosphate + H2O + O2 -> 4-methylthio-2-oxobutanoic acid + formate + 2 H+ + Pi  (cytosol)
   Evidence: PMID 2543672
   MetaNetX MNXR97497 Closed in the default model.

42. MAR08607
   4-methylthio-2-oxobutanoic acid + glutamine + 2 H+ -> glutamate + methionine  (cytosol)
   MetaNetX MNXR105128

43. L-Arginine, NADPH:Oxygen Oxidoreductase (Nitric-Oxide-Forming), EC 1.14.13.39
   arginine + 2 NADPH + 2 O2 -> citrulline + 2 H2O + 2 NADP+ + NO  (cytosol)
   Genes: NOS2 or NOS1 or NOS3
   Evidence: PMID 11125020, 7515853

44. MAR03819, EC 1.5.1.12
   1-pyrroline-5-carboxylate + H+ + H2O -> L-glutamate 5-semialdehyde  (cytosol)
   Genes: ALDH4A1
   KEGG R03314; MetaNetX MNXR99897 Closed in the default model.

45. MAR03820, EC 1.5.1.12
   1-pyrroline-5-carboxylate + H+ + H2O -> L-glutamate 5-semialdehyde  (mitochondria)
   Genes: ALDH4A1
   Evidence: PMID 1286669, 2211729, 8621661
   KEGG R03314; MetaNetX MNXR99897 Closed in the default model.

46. MAR03833, EC 1.5.1.2
   1-pyrroline-5-carboxylate + 2 H+ + NADPH -> NADP+ + proline  (cytosol)
   Genes: PYCR3 or PYCR2 or PYCR1 or LEFTY1
   Evidence: PMID 12514185, 2722838, 3768405, 6250440
   KEGG R01251; MetaNetX MNXR102302 Closed in the default model.

47. MAR04776, EC 1.14.11.2
   AKG + O2 + proline -> CO2 + succinate + trans-4-hydroxy-L-proline  (cytosol)
   Genes: P4HA2 or P4HA1 or P4HA3
   KEGG R01252; MetaNetX MNXR103186 Closed in the default model.

48. MAR04778, EC 1.5.1.2
   NAD+ + trans-4-hydroxy-L-proline -> 2 H+ + L-1-pyrroline-3-hydroxy-5-carboxylate + NADH  (cytosol)
   Genes: PYCR3 or PYCR2 or PYCR1 or LEFTY1
   Evidence: PMID 12514185, 3768405, 6250440, 675382
   KEGG R03291; MetaNetX MNXR100698 Closed in the default model.

49. MAR04780, EC 1.5.1.2
   NADP+ + trans-4-hydroxy-L-proline -> 2 H+ + L-1-pyrroline-3-hydroxy-5-carboxylate + NADPH  (cytosol)
   Genes: PYCR3 or PYCR2 or PYCR1 or LEFTY1
   Evidence: PMID 12514185, 3768405, 6250440, 675382
   KEGG R03293; MetaNetX MNXR100699

50. MAR08610, EC 1.5.99.8
   FAD + proline -> 1-pyrroline-5-carboxylate + FADH2 + H+  (cytosol)
   Genes: PRODH2
   KEGG R10507; MetaNetX MNXR103187 Closed in the default model.

51. MAR03835, EC 1.5.1.2
   1-pyrroline-5-carboxylate + 2 H+ + NADH -> NAD+ + proline  (cytosol)
   Genes: PYCR3 or PYCR2 or PYCR1 or LEFTY1
   Evidence: PMID 12376638, 12514185, 16730026, 3768405, 6250440, 9003320
   KEGG R01248; MetaNetX MNXR102303 Closed in the default model.

52. MAR03837, EC 1.5.1.2
   1-pyrroline-5-carboxylate + 2 H+ + NADH -> NAD+ + proline  (mitochondria)
   Genes: PYCR3 or PYCR2 or PYCR1 or LEFTY1
   KEGG R01248; MetaNetX MNXR102303 Closed in the default model.

53. MAR04777, EC 1.14.11.2
   AKG + O2 + proline -> CO2 + succinate + trans-4-hydroxy-L-proline  (mitochondria)
   Genes: P4HA2 or P4HA1 or P4HA3
   KEGG R01252; MetaNetX MNXR103186 Closed in the default model.

54. MAR04779, EC 1.5.1.2
   NAD+ + trans-4-hydroxy-L-proline -> 2 H+ + L-1-pyrroline-3-hydroxy-5-carboxylate + NADH  (mitochondria)
   Genes: PYCR3 or PYCR2 or PYCR1 or LEFTY1
   Evidence: PMID 12514185, 3768405, 6250440, 675382
   KEGG R03291; MetaNetX MNXR100698 Closed in the default model.

55. MAR04784, EC 1.5.1.12
   2 H2O + L-1-pyrroline-3-hydroxy-5-carboxylate + NAD+ -> H+ + L-erythro-4-hydroxyglutamate + NADH  (mitochondria)
   Genes: ALDH4A1
   Evidence: PMID 1286669, 15535970, 2211729
   KEGG R04444; MetaNetX MNXR102616 Closed in the default model.

56. MAR04786, EC 2.6.1.1, 2.6.1.23
   AKG + L-erythro-4-hydroxyglutamate -> 4-hydroxy-2-oxoglutarate + glutamate  (mitochondria)
   Genes: GOT1 or GOT2
   KEGG R05052; MetaNetX MNXR109292

57. MAR04787, EC 4.1.3.16
   4-hydroxy-2-oxoglutarate -> glyoxalate + pyruvate  (mitochondria)
   Genes: HOGA1
   KEGG R00470; MetaNetX MNXR97219

58. MAR08097, EC 1.5.1.12
   2 H+ + L-erythro-4-hydroxyglutamate + NADH -> H2O + L-4-hydroxyglutamate semialdehyde + NAD+  (mitochondria)
   Genes: ALDH4A1
   KEGG R05051; MetaNetX MNXR95015 Closed in the default model.

59. MAR08098, EC 2.6.1.21
   L-erythro-4-hydroxyglutamate + OAA -> 4-hydroxy-2-oxoglutarate + aspartate  (mitochondria)
   Genes: GOT2
   KEGG R05053; MetaNetX MNXR109293, MNXR97910

60. MAR04785, EC 1.5.1.12
   2 H2O + L-1-pyrroline-3-hydroxy-5-carboxylate + NADP+ -> H+ + L-erythro-4-hydroxyglutamate + NADPH  (mitochondria)
   Genes: ALDH4A1
   Evidence: PMID 1286669, 2211729
   KEGG R04445; MetaNetX MNXR105368

61. MAR08096, EC 1.5.1.12
   H+ + H2O + L-1-pyrroline-3-hydroxy-5-carboxylate -> L-4-hydroxyglutamate semialdehyde  (mitochondria)
   Genes: ALDH4A1
   KEGG R04443; MetaNetX MNXR102617 Closed in the default model.

62. MAR04781, EC 1.5.1.2
   NADP+ + trans-4-hydroxy-L-proline -> 2 H+ + L-1-pyrroline-3-hydroxy-5-carboxylate + NADPH  (mitochondria)
   Genes: PYCR3 or PYCR2 or PYCR1 or LEFTY1
   Evidence: PMID 12514185, 3768405, 6250440, 675382
   KEGG R03293; MetaNetX MNXR100699 Closed in the default model.

63. MAR08611, EC 1.5.99.8
   FAD + proline -> 1-pyrroline-5-carboxylate + FADH2 + H+  (mitochondria)
   Genes: PRODH or PRODH2
   KEGG R10507; MetaNetX MNXR103187 Closed in the default model.

64. MAR03838, EC 1.5.99.8
   1-pyrroline-5-carboxylate + H+ + ubiquinol -> proline + ubiquinone  (mitochondria)
   Genes: PRODH or PRODH2
   Evidence: PMID 18506409 Closed in the default model.

65. MAR08609, EC 1.5.1.2
   1-pyrroline-5-carboxylate + 2 H+ + NADPH -> NADP+ + proline  (mitochondria)
   Genes: PYCR3 or PYCR2 or PYCR1 or LEFTY1
   KEGG R01251; MetaNetX MNXR102302 Closed in the default model.

Genes: ALDH4A1, OAT, OTC, ARG2, ARG1, PYCR3, PYCR2, PYCR1, LEFTY1, PRODH, PRODH2, ALDH18A1, CA5B, CA5A, NOS2, NOS1, NOS3, AMD1, SRM, SMS, AZIN2, ODC1, AOC1, AOC3, AOC2, AGMAT, GAMT, P4HA2, P4HA1, P4HA3, GOT1, GOT2, HOGA1, MTAP, SAT1, SAT2, DHPS, NAGS, ABHD14A-ACY1, ACY1, CKM, CKMT2, CKB, CKMT1A, CKMT1B, SARDH, MAOB, MAOA, ALDH3A2, ALDH2, ALDH1B1, ALDH9A1, ALDH7A1